Gut microbiome atlas model msp_0831: Pentose phosphate pathway
Organism: Faecalicoccus pleomorphus (metagenomic species pangenome msp_0831)
19 reactions.
The model file names no subsystems; reactions are grouped by the subsystem or pathway that their identifiers have in BiGG, VMH, KEGG or MetaCyc, so a group may be only a fragment of its pathway.

1. ATP:D-ribose 5-phosphotransferase (rxn00772), EC 2.7.1.15
   ATP + D-Ribose => ADP + ribose-5-phosphate  (cytosol)

2. ATP:D-ribose-5-phosphate pyrophosphotransferase (rxn00770), EC 2.7.6.1
   ATP + ribose-5-phosphate => AMP + PRPP  (cytosol)

3. D-Ribose-5-phosphate ketol-isomerase (rxn00777), EC 5.3.1.6
   ribose-5-phosphate <=> D-Ribulose5-phosphate  (cytosol)

4. 6-Phospho-D-gluconate:NADP+ 2-oxidoreductase (decarboxylating) (rxn01115), EC 1.1.1.44
   NADP + 6-Phospho-D-gluconate <=> NADPH + CO2 + D-Ribulose5-phosphate  (cytosol)

5. D-Ribulose-5-phosphate 3-epimerase (rxn01116), EC 5.1.3.1
   D-Ribulose5-phosphate <=> D-Xylulose5-phosphate  (cytosol)

6. D-arabino-3-Hexulose 6-phosphate formaldehyde-lyase (rxn03643), EC 4.1.2.-
   Formaldehyde + D-Ribulose5-phosphate => D-arabino-6-Phospho-hex-3-ulose  (cytosol)

7. D-Ribose 1,5-phosphomutase (rxn00778), EC 5.4.2.2, 5.4.2.7
   Ribose 1-phosphate <=> ribose-5-phosphate  (cytosol)

8. beta-D-Glucose:NAD+ 1-oxoreductase (rxn01108), EC 1.1.1.47
   NAD + beta-D-Glucose <=> NADH + H+ + Gluconolactone  (cytosol)

9. beta-D-Glucose:NADP+ 1-oxoreductase (rxn01109), EC 1.1.1.47
   NADP + beta-D-Glucose <=> NADPH + H+ + Gluconolactone  (cytosol)

10. ATP:2-dehydro-3-deoxy-D-gluconate 6-phosphotransferase (rxn01123), EC 2.7.1.45
   ATP + 2-keto-3-deoxygluconate => ADP + 2-Keto-3-deoxy-6-phosphogluconate  (cytosol)

11. 2-dehydro-3-deoxy-D-gluconate-6-phosphate (rxn03884), EC 4.1.2.14
   2-Keto-3-deoxy-6-phosphogluconate <=> Pyruvate + Glyceraldehyde3-phosphate  (cytosol)

12. 2-Deoxy-D-ribose-5-phosphate acetaldehyde-lyase (rxn00784), EC 4.1.2.4
   deoxyribose-5-phosphate <=> Acetaldehyde + Glyceraldehyde3-phosphate  (cytosol)

13. Sedoheptulose-7-phosphate:D-glyceraldehyde-3-phosphate (rxn01200), EC 2.2.1.1
   Glyceraldehyde3-phosphate + Sedoheptulose7-phosphate => ribose-5-phosphate + D-Xylulose5-phosphate  (cytosol)

14. ATP:D-Gluconate 6-phosphotransferase (rxn01275), EC 2.7.1.12
   ATP + GLCN => ADP + 6-Phospho-D-gluconate  (cytosol)

15. beta-D-Glucose-6-phosphate:NADP+ 1-oxoreductase (rxn01975), EC 1.1.1.49
   NADP + beta-D-Glucose 6-phosphate <=> NADPH + H+ + 6-phospho-D-glucono-1-5-lactone  (cytosol)

16. 6-Phospho-D-glucono-1,5-lactone lactonohydrolase (rxn01476), EC 3.1.1.31
   H2O + 6-phospho-D-glucono-1-5-lactone => H+ + 6-Phospho-D-gluconate  (cytosol)

17. 2-Deoxy-D-ribose 1-phosphate 1,5-phosphomutase (rxn01986), EC 5.4.2.7
   deoxyribose-1-phosphate <=> deoxyribose-5-phosphate  (cytosol)

18. Deoxyribokinase (rxn01987), EC 2.7.1.15
   ADP + deoxyribose-5-phosphate <=> ATP + Thyminose  (cytosol)

19. glycerate kinase (rxn08647), EC 2.7.1.31
   ATP + Glycerate => ADP + 2-Phospho-D-glycerate  (cytosol)